Aromatic Compound degradation in an organism or community that the file does not name
Subsystem of YT_bin_42_pep (JianfengLiu1/Biohydrogen_GEMs_iMeta), a genome-scale metabolic model of an organism or community that the file does not name. It holds 4 reactions and 1 gene.
The model file names no subsystems; reactions are grouped by the subsystem or pathway that their identifiers have in BiGG, VMH, KEGG or MetaCyc, so a group may be only a fragment of its pathway.

1. 4-hydroxybenzoate--coenzyme A ligase (BCOALIG2), EC 6.2.1.27
   4-Hydroxybenzoate + ATP + Coenzyme A → 4 hydroxybenoyl CoA + AMP + Diphosphate  (cytosol)
   Rhea 23116, 23117; KEGG R01300; MetaNetX MNXR96224

2. Succinyl:4-hydroxybenzoate CoA transferase (SUCBZT2)
   4-Hydroxybenzoate + Succinyl-CoA ⇌ 4 hydroxybenoyl CoA + Succinate  (cytosol)
   Genes: YT_bin_42_GM001426
   MetaNetX MNXR104615

3. Succinyl:benzoate CoA transferase (SUCBZT1)
   Benzoate + 4 H+ + Succinyl-CoA ⇌ Benzoyl-CoA + Succinate  (cytosol)
   Genes: YT_bin_42_GM001426
   MetaNetX MNXR104614

4. Benzoylsuccinyl-CoA thiolase (BSCT)
   Coenzyme A + 4 H+ + O-Succinylbenzoyl-CoA ⇌ Benzoyl-CoA + Succinyl-CoA  (cytosol)
   MetaNetX MNXR96324